One subsystem of 699034.5.PATRIC.KEGGprot.bhi (csbl/cdifficile_diet_interactions), a genome-scale metabolic model of an organism or community that the file does not name: 5 reactions and 6 genes.
The model file names no subsystems; reactions are grouped by the subsystem or pathway that their identifiers have in BiGG, VMH, KEGG or MetaCyc, so a group may be only a fragment of its pathway.
Identifiers like noa:BKM31_32915 are KEGG genes, often of other species, which seem to stand in for this genome's matching genes.

1. (R)-Prunasin beta-D-glucohydrolase, EC 3.2.1.118
   H2O + (R)-Prunasin <-> Mandelonitrile + ALPHA-D-GLUCOSE  (cytosol)
   Genes: noa:BKM31_32915 or now:GBF35_11770

2. amygdalin beta-glucosidase, EC 3.2.1.117
   (R)-Prunasin + ALPHA-D-GLUCOSE <-> (R)-Amygdalin + H2O  (cytosol)
   Genes: noa:BKM31_32915 or now:GBF35_11770

3. alpha-Aminopropiononitrile aminohydrolase, EC 3.5.5.1
   alpha-Aminopropiononitrile + 2 H2O + H+ <-> NH3 + D-Alanine  (cytosol)
   Genes: lrs:PX52LOC_04805 or cdc:CD196_2686

4. gamma-Amino-gamma-cyanobutanoate aminohydrolase, EC 3.5.5.1
   4-Amino-4-cyanobutanoic acid + 2 H2O <-> NH3 + D-Glutamate  (cytosol)
   Genes: lrs:PX52LOC_04805 or cdc:CD196_2686

5. (5-Glutamyl)-peptide:amino-acid 5-glutamyltransferase, EC 2.3.2.2
   L-3-Cyanoalanine + L-Glutamate <-> gamma-Glutamyl-beta-cyanoalanine + H2O  (cytosol)
   Genes: cdf:CD630_15340 or hpaz:K756_11830

Genes: noa:BKM31_32915, now:GBF35_11770, lrs:PX52LOC_04805, cdc:CD196_2686, cdf:CD630_15340, hpaz:K756_11830

Subsystem: Cyanoamino acid metabolism